Pathway: Pentose and glucuronate interconversions - Streptococcus pyogenes A20 (serotype M1)
KEGG pathway spya00040
Organism: Streptococcus pyogenes A20 (serotype M1) (Prokaryotes > Bacteria > Bacilli > Streptococcus)
Genes are placed on KEGG's reference pathway by orthology. The organism may not use every step.
Class: Metabolism > Carbohydrate metabolism

## Reactions
  UDP-glucose <=> UDP-glucuronate. UDP-glucose + H2O + 2 NAD+ <=> UDP-glucuronate + 2 NADH + 2 H+ (R00286, EC 1.1.1.22). Catalysed by UDPglucose 6-dehydrogenase: hasB (A20_0493), hasB (A20_1896).
  D-Glucose 1-phosphate => UDP-glucose. UTP + D-Glucose 1-phosphate <=> Diphosphate + UDP-glucose (R00289, EC 2.7.7.9). Catalysed by UTP--glucose-1-phosphate uridylyltransferase: galU (A20_0239c), galU (A20_1897).
  3-Dehydro-L-gulonate 6-phosphate => L-Xylulose 5-phosphate. 3-Dehydro-L-gulonate 6-phosphate + H+ <=> L-Xylulose 5-phosphate + CO2 (R07125, EC 4.1.1.85). Catalysed by 3-dehydro-L-gulonate-6-phosphate decarboxylase: ulaD (A20_0202).
  D-Ribulose 5-phosphate <=> D-Xylulose 5-phosphate (R01529, EC 5.1.3.1). Catalysed by ribulose-phosphate 3-epimerase: rpe (A20_0270).
  L-Ribulose 5-phosphate <=> L-Xylulose 5-phosphate (R03244, EC 5.1.3.22). Catalysed by L-ribulose-5-phosphate 3-epimerase: ulaE (A20_0203).
  L-Ribulose 5-phosphate <=> D-Xylulose 5-phosphate (R05850, EC 5.1.3.4). Catalysed by L-ribulose-5-phosphate 4-epimerase: araD (A20_0204).

## Compounds on the reference map, across all species
Pyruvate; 2-Oxoglutarate; UDP-glucose; D-Glucose 1-phosphate; Glycerone phosphate; Glycerol; UDP-glucuronate; D-Xylose; D-Glucuronate; D-Ribulose 5-phosphate; 2-Dehydro-3-deoxy-D-gluconate; D-Arabinose; D-Xylulose 5-phosphate; L-Arabinose; Glycolaldehyde; D-Ribulose; D-Xylulose; L-Xylulose; D-Galacturonate; Xylitol; 2,5-Dioxopentanoate; Pectate; Ribitol; D-Lyxose; D-Xylonate; L-Ribulose; D-Mannonate; L-Arabitol; D-Tagaturonate; 3-Dehydro-L-gulonate; Pectin; CDP-ribitol; L-Gulonate; D-Altronate; D-Fructuronate; D-Ribitol 5-phosphate; L-Ribulose 5-phosphate; L-Lyxose; D-Arabitol; D-Xylonolactone; Digalacturonate; L-Glyceraldehyde; D-Xylono-1,4-lactone; beta-D-Glucuronoside; L-Xylulose 5-phosphate; 2-Dehydro-3-deoxy-D-xylonate; 5-Dehydro-4-deoxy-D-glucuronate; (4S)-4,6-Dihydroxy-2,5-dioxohexanoate; (4R,5S)-4,5,6-Trihydroxy-2,3-dioxohexanoate; D-Glucuronate 1-phosphate; L-Xylonate; L-Lyxonate; 4-(4-Deoxy-alpha-D-gluc-4-enuronosyl)-D-galacturonate; L-Xylulose 1-phosphate; 3-Dehydro-L-gulonate 6-phosphate; L-Galactonate; 2-Dehydro-3-deoxy-L-galactonate; D-Ribulose 1-phosphate; 4-Deoxy-L-threo-hex-4-enopyranuronate

## Related pathways
  Glycolysis / Gluconeogenesis; Citrate cycle (TCA cycle); Pentose phosphate pathway; Galactose metabolism; Ascorbate and aldarate metabolism; Starch and sucrose metabolism; Amino sugar and nucleotide sugar metabolism; Glycerolipid metabolism; Inositol phosphate metabolism; Riboflavin metabolism
